Pathway: Nitrogen cycle - Proteus sp. NMG38-2
KEGG pathway pron01310
Organism: Proteus sp. NMG38-2 (Prokaryotes > Bacteria > Enterobacteria > Proteus)
Genes are placed on KEGG's reference pathway by orthology. The organism may not use every step.
Only part of this genome's gene assignments is listed here.
Class: Pathway map

Dissimilatory nitrate reduction, nitrate => ammonia (module M00530, complete in this genome):
(1) Nitrate => Nitrite. Nitrite + Acceptor + H2O <=> Nitrate + Reduced acceptor (R00798, EC 1.7.99.-). Catalysed by nitrate reductase / nitrite oxidoreductase, beta subunit: narH (LG402_02285); nitrate reductase gamma subunit: narI (LG402_02295). Alternatively: Nitrate + Hydroquinone <=> Nitrite + Quinone + H2O (R09497, EC 1.7.5.1). Catalysed by nitrate reductase / nitrite oxidoreductase, beta subunit: narH; nitrate reductase gamma subunit: narI.
(2) Nitrite => Ammonia. Ammonia + 3 NAD+ + 2 H2O <=> Nitrite + 3 NADH + 3 H+ (R00787, EC 1.7.1.15). Catalysed by nitrite reductase (NADH) small subunit: nirD (LG402_11215).

Modules complete in this genome:
Dissimilatory nitrate reduction, nitrate => ammonia (M00530)
